Galactose metabolism in an organism or community that the file does not name
Subsystem of bin8.mdl (vicru93/Community-scale-metabolic-modelling-in-AD), a genome-scale metabolic model of an organism or community that the file does not name. It holds 16 reactions and 26 genes.
The model file names no subsystems; reactions are grouped by the subsystem or pathway that their identifiers have in BiGG, VMH, KEGG or MetaCyc, so a group may be only a fragment of its pathway.

1. UTP:D-Tagatose 6-phosphate 1-phosphotransferase (rxn02316_c0), EC 2.7.1.11
   UTP + D-Tagatose 6-phosphate → UDP + H+ + D-Tagatose 1,6-biphosphate  (cytosol)
   Genes: bin8_SPAdes_re-assembly_contigs.fa_assembly.RAST.CDS.589_mRNA and bin8_SPAdes_re-assembly_contigs.fa_assembly.RAST.CDS.589

2. ATP:D-tagatose-6-phosphate 1-phosphotransferase (rxn02314_c0), EC 2.7.1.144, 2.7.1.11, 2.7.1.56
   ATP + D-Tagatose 6-phosphate ⇌ ADP + H+ + D-Tagatose 1,6-biphosphate  (cytosol)
   Genes: bin8_SPAdes_re-assembly_contigs.fa_assembly.RAST.CDS.589_mRNA and bin8_SPAdes_re-assembly_contigs.fa_assembly.RAST.CDS.589

3. ITP:D-Tagatose 6-phosphate 1-phosphotransferase (rxn02317_c0), EC 2.7.1.11
   ITP + D-Tagatose 6-phosphate ⇌ H+ + IDP + D-Tagatose 1,6-biphosphate  (cytosol)
   Genes: bin8_SPAdes_re-assembly_contigs.fa_assembly.RAST.CDS.589_mRNA and bin8_SPAdes_re-assembly_contigs.fa_assembly.RAST.CDS.589

4. 3-O-alpha-D-Galactosyl-1D-myo-inositol galactohydrolase (rxn00890_c0), EC 3.2.1.22
   H2O + Galactinol ⇌ Galactose + L-Inositol  (cytosol)
   Genes: bin8_SPAdes_re-assembly_contigs.fa_assembly.RAST.CDS.211_mRNA and bin8_SPAdes_re-assembly_contigs.fa_assembly.RAST.CDS.211

5. Epimelibiose galactohydrolase (rxn00977_c0), EC 3.2.1.22
   H2O + Epimelibiose ⇌ Galactose + D-Mannose  (cytosol)
   Genes: bin8_SPAdes_re-assembly_contigs.fa_assembly.RAST.CDS.211_mRNA and bin8_SPAdes_re-assembly_contigs.fa_assembly.RAST.CDS.211

6. melibiose galactohydrolase (rxn00817_c0), EC 3.2.1.22
   H2O + Melibiose ⇌ D-Glucose + Galactose  (cytosol)
   Genes: bin8_SPAdes_re-assembly_contigs.fa_assembly.RAST.CDS.211_mRNA and bin8_SPAdes_re-assembly_contigs.fa_assembly.RAST.CDS.211

7. Galactosylglycerol galactohydrolase (rxn00819_c0), EC 3.2.1.22
   H2O + Galactosylglycerol ⇌ Glycerol + Galactose  (cytosol)
   Genes: bin8_SPAdes_re-assembly_contigs.fa_assembly.RAST.CDS.211_mRNA and bin8_SPAdes_re-assembly_contigs.fa_assembly.RAST.CDS.211

8. ATP:D-galactose 1-phosphotransferase (rxn00808_c0), EC 2.7.1.6
   ATP + Galactose → ADP + H+ + D-Galactose 1-phosphate  (cytosol)
   Genes: bin8_SPAdes_re-assembly_contigs.fa_assembly.RAST.CDS.342 and bin8_SPAdes_re-assembly_contigs.fa_assembly.RAST.CDS.342_mRNA

9. ATP:D-galactose 1-phosphotransferase (rxn15121_c0), EC 2.7.1.6
   ATP + alpha-D-Galactose ⇌ ADP + H+ + D-Galactose 1-phosphate  (cytosol)
   Genes: bin8_SPAdes_re-assembly_contigs.fa_assembly.RAST.CDS.342 and bin8_SPAdes_re-assembly_contigs.fa_assembly.RAST.CDS.342_mRNA

10. Melibiitol galactohydrolase (rxn02093_c0), EC 3.2.1.22
   H2O + Melibiitol ⇌ Galactose + Sorbitol  (cytosol)
   Genes: bin8_SPAdes_re-assembly_contigs.fa_assembly.RAST.CDS.211_mRNA and bin8_SPAdes_re-assembly_contigs.fa_assembly.RAST.CDS.211

11. Lactose galactohydrolase (rxn15230_c0), EC 3.2.1.108, 3.2.1.23
   H2O + LACT ⇌ Galactose + ALPHA-D-GLUCOSE  (cytosol)
   Genes: bin8_SPAdes_re-assembly_contigs.fa_assembly.RAST.CDS.1394 and bin8_SPAdes_re-assembly_contigs.fa_assembly.RAST.CDS.1394_mRNA and bin8_SPAdes_re-assembly_contigs.fa_assembly.RAST.CDS.1418 and bin8_SPAdes_re-assembly_contigs.fa_assembly.RAST.CDS.1365 and bin8_SPAdes_re-assembly_contigs.fa_assembly.RAST.CDS.141 and bin8_SPAdes_re-assembly_contigs.fa_assembly.RAST.CDS.1365_mRNA and bin8_SPAdes_re-assembly_contigs.fa_assembly.RAST.CDS.1399_mRNA and bin8_SPAdes_re-assembly_contigs.fa_assembly.RAST.CDS.232_mRNA and bin8_SPAdes_re-assembly_contigs.fa_assembly.RAST.CDS.1435_mRNA and bin8_SPAdes_re-assembly_contigs.fa_assembly.RAST.CDS.1645 and bin8_SPAdes_re-assembly_contigs.fa_assembly.RAST.CDS.1398_mRNA and bin8_SPAdes_re-assembly_contigs.fa_assembly.RAST.CDS.1418_mRNA and bin8_SPAdes_re-assembly_contigs.fa_assembly.RAST.CDS.232 and bin8_SPAdes_re-assembly_contigs.fa_assembly.RAST.CDS.1645_mRNA and bin8_SPAdes_re-assembly_contigs.fa_assembly.RAST.CDS.1435 and bin8_SPAdes_re-assembly_contigs.fa_assembly.RAST.CDS.1398 and bin8_SPAdes_re-assembly_contigs.fa_assembly.RAST.CDS.1399 and bin8_SPAdes_re-assembly_contigs.fa_assembly.RAST.CDS.141_mRNA

12. CTP:D-Tagatose 6-phosphate 1-phosphotransferase (rxn02315_c0), EC 2.7.1.11
   CTP + D-Tagatose 6-phosphate → H+ + CDP + D-Tagatose 1,6-biphosphate  (cytosol)
   Genes: bin8_SPAdes_re-assembly_contigs.fa_assembly.RAST.CDS.589_mRNA and bin8_SPAdes_re-assembly_contigs.fa_assembly.RAST.CDS.589

13. UDPglucose 4-epimerase (rxn00214_c0), EC 5.1.3.2
   UDP-glucose ⇌ UDP-galactose  (cytosol)
   Genes: bin8_SPAdes_re-assembly_contigs.fa_assembly.RAST.CDS.347 and bin8_SPAdes_re-assembly_contigs.fa_assembly.RAST.CDS.347_mRNA

14. a-galactosidase (stachyose) (rxn02596_c0), EC 3.2.1.22
   H2O + Stachyose → Galactose + Melitose  (cytosol)
   Genes: bin8_SPAdes_re-assembly_contigs.fa_assembly.RAST.CDS.211_mRNA and bin8_SPAdes_re-assembly_contigs.fa_assembly.RAST.CDS.211

15. Raffinose galactohydrolase (rxn00818_c0), EC 3.2.1.22
   H2O + Melitose → Sucrose + Galactose  (cytosol)
   Genes: bin8_SPAdes_re-assembly_contigs.fa_assembly.RAST.CDS.211_mRNA and bin8_SPAdes_re-assembly_contigs.fa_assembly.RAST.CDS.211

16. rxn03838 (rxn03838_c0), EC 3.2.1.22
   H2O + Manninotriose → Galactose + Melibiose  (cytosol)
   Genes: bin8_SPAdes_re-assembly_contigs.fa_assembly.RAST.CDS.211_mRNA and bin8_SPAdes_re-assembly_contigs.fa_assembly.RAST.CDS.211